EMBL GEMs Prevotella bivia DSM 20514: Murein Recycling
Organism: Prevotella bivia DSM 20514
9 reactions and 8 genes.
The model file names no subsystems; reactions are grouped by the subsystem or pathway that their identifiers have in BiGG, VMH, KEGG or MetaCyc, so a group may be only a fragment of its pathway.

- L-alanine-L-glutamate + H2O -> L-Alanine + L-Glutamate in the cytosol. L-alanyl-gamma-L-glutamate peptidase (EC 3.4.13.18), encoded by PREBIDRAFT_RS01725 [WP_004336194_1] or PREBIDRAFT_RS07510 [WP_004337088_1].
- H2O + Two disacharide linked murein units, pentapeptide crosslinked tetrapeptide (A2pm->D-ala) (middle of chain) -> Two linked disacharide pentapeptide and tetrapeptide murein units (uncrosslinked, middle of chain) in the periplasm. Murein D,D-endopeptidase (murein5px4p) (periplasm), encoded by dacB [WP_004338727_1].
- H2O + Three disacharide linked murein units (tetrapeptide crosslinked tetrapeptide (A2pm->D-ala) & tetrapeptide corsslinked tetrapeptide (A2pm->D-ala)) (middle of chain) -> Three disacharide linked murein units (tetrapeptide crosslinked tetrapeptide (A2pm->D-ala), one uncrosslinked tetrapaptide) (middle of chain) in the periplasm. Murein D,D-endopeptidase (murein4px4px4p) (periplasm), encoded by dacB [WP_004338727_1].
- Three disacharide linked murein units (tetrapeptide crosslinked tetrapeptide (A2pm->D-ala), one uncrosslinked tetrapaptide) (middle of chain) -> N-Acetyl-D-glucosamine(anhydrous)N-Acetylmuramyl-tetrapeptide + Two disacharide linked murein units, tetrapeptide corsslinked tetrapeptide (A2pm->D-ala) (middle of chain) in the periplasm. Murein lytic transglycosylase (murein4px4p4p) (periplasm), no gene assigned.
- N-Acetyl-D-glucosamine(anhydrous)N-Acetylmuramyl-tetrapeptide + H2O -> L-alanine-D-glutamate-meso-2,6-diaminoheptanedioate-D-alanine + N-Acetyl-D-glucosamine(anhydrous)N-Acetylmuramic acid in the periplasm. N-Acetyl-D-glucosamine(anhydrous)N-Acetylmuramyl-tetrapeptide amidase (periplasm), encoded by PREBIDRAFT_RS00520 [WP_004336236_1].
- H2O + Two disacharide linked murein units, tetrapeptide corsslinked tetrapeptide (A2pm->D-ala) (middle of chain) -> Two linked disacharide tetrapeptide murein units (uncrosslinked, middle of chain) in the periplasm. Murein D,D-endopeptidase (murein4px4p) (periplasm), encoded by dacB [WP_004338727_1].
- H2O + Two disacharide linked murein units, pentapeptide corsslinked tripeptide (A2pm->A2pm) (middle of chain) -> Two linked disacharide pentapeptide and tripeptide murein units (uncrosslinked, middle of chain) in the periplasm. Murein L,D-endopeptidase (murein5px3p) (periplasm), encoded by PREBIDRAFT_RS06135 [WP_004336335_1] or PREBIDRAFT_RS02870 [WP_004338263_1] or sppA [WP_004338536_1] or PREBIDRAFT_RS08855 [WP_004338559_1].
- Two linked disacharide tetrapeptide and tripeptide murein units (uncrosslinked, middle of chain) -> N-Acetyl-D-glucosamine(anhydrous)N-Acetylmuramyl-tripeptide + N-Acetyl-D-glucosamine(anhydrous)N-Acetylmuramyl-tetrapeptide in the periplasm. Murein lytic transglycosylase (murein4p3p) (periplasm), no gene assigned.
- N-Acetyl-D-glucosamine(anhydrous)N-Acetylmuramyl-tripeptide + H2O -> L-alanine-D-glutamate-meso-2,6-diaminoheptanedioate + N-Acetyl-D-glucosamine(anhydrous)N-Acetylmuramic acid in the periplasm. N-Acetyl-D-glucosamine(anhydrous)N-Acetylmuramyl-tripeptide amidase (periplasm), encoded by PREBIDRAFT_RS00520 [WP_004336236_1].

Genes: PREBIDRAFT_RS00520, PREBIDRAFT_RS01725, PREBIDRAFT_RS07510, dacB, PREBIDRAFT_RS06135, PREBIDRAFT_RS02870, sppA, PREBIDRAFT_RS08855